One subsystem of Path2Models BMID000000141379, a genome-scale metabolic model of Vibrio vulnificus (strain CMCP6): 42 reactions and 92 genes.
The model assigns no subsystems; reactions are grouped by the KEGG pathway of their KEGG reaction, so a group may be only a fragment of its pathway. Arrows are two-way because the pipeline did not curate directions.

1. Acetyl-CoA:acetyl-CoA C-acetyltransferase, EC 2.3.1.16, 2.3.1.9
   CoA + acetoacetyl-CoA(4-) ⇌ 2 acetyl-CoA(4-)  (intracellular)
   Genes: VV2_0494 or VV2_0741

2. acetyl-CoA:enzyme N6-(dihydrolipoyl)lysine S-acetyltransferase, EC 2.3.1.12
   dihydrolipoylprotein + acetyl-CoA(4-) ⇌ CoA + [Dihydrolipoyllysine-residue acetyltransferase] S-acetyldihydrolipoyllysine  (intracellular)
   Genes: VV1_1631 or VV2_0471 or VV1_1630 or VV1_1632 or VV2_0469 or VV2_0470

3. R03270, EC 1.2.4.1
   H(+) + [Dihydrolipoyllysine-residue acetyltransferase] S-acetyldihydrolipoyllysine + Thiamine diphosphate ⇌ 2-Hydroxyethyl-ThPP + Enzyme N6-(lipoyl)lysine  (intracellular)
   Genes: VV1_1630 or VV2_0469 or VV2_0470 or VV1_1631 or VV1_1632 or VV2_0471

4. pyruvate:thiamin diphosphate acetaldehydetransferase (decarboxylating), EC 1.2.4.1, 2.2.1.6, 4.1.1.1
   H(+) + H(+) + pyruvate + Thiamine diphosphate ⇌ CO(2) + 2-Hydroxyethyl-ThPP  (intracellular)
   Genes: VV1_1630 or VV2_0469 or VV2_0470 or VV1_0647 or VV1_0648 or VV1_1031 or VV1_1032 or VV1_1631 or VV1_1632 or VV2_0471 or MetaCyc_GIYM_3325_MONOMER or MetaCyc_GIYM_1437_MONOMER

5. ATP:oxaloacetate carboxy-lyase (transphosphorylating;phosphoenolpyruvate-forming), EC 4.1.1.49
   CO(2) + ADP + phosphoenolpyruvate ⇌ ATP + oxaloacetate  (intracellular)
   Genes: VV1_0881 or VV1_1369 or MetaCyc_GIYM_828_MONOMER

6. (S)-malate:NAD+ oxidoreductase, EC 1.1.1.299, 1.1.1.37, 1.1.1.38
   H(+) + NADH(2-) + oxaloacetate ⇌ NAD(+) + (S)-malate  (intracellular)
   Genes: VV1_0673 or MetaCyc_GIYM_626_MONOMER

7. (S)-malate hydro-lyase (fumarate-forming), EC 4.2.1.2
   H2O + fumarate(2-) ⇌ (S)-malate  (intracellular)
   Genes: VV1_2266 or MetaCyc_GIYM_2020_MONOMER

8. (S)-malate:NAD+ oxidoreductase (decarboxylating), EC 1.1.1.38, 1.1.1.39, 1.1.1.40, 4.1.1.3
   NAD(+) + (S)-malate ⇌ NADH(2-) + CO(2) + pyruvate  (intracellular)
   Genes: VV1_2801 or VV1_1361 or MetaCyc_GIYM_2534_MONOMER

9. phosphate:oxaloacetate carboxy-lyase (adding phosphate;phosphoenolpyruvate-forming), EC 4.1.1.31
   H(+) + oxaloacetate + phosphate ⇌ CO(2) + H2O + phosphoenolpyruvate  (intracellular)
   Genes: VV1_1369 or VV1_0881

10. oxaloacetate carboxy-lyase (pyruvate-forming), EC 1.1.1.38, 1.1.1.40, 4.1.1.-, 4.1.1.3
   H(+) + oxaloacetate ⇌ CO(2) + pyruvate  (intracellular)
   Genes: VV1_1600 or VV1_1601 or VV1_1602 or MetaCyc_GIYM_1411_MONOMER or MetaCyc_GIYM_1412_MONOMER or MetaCyc_GIYM_1413_MONOMER

11. (S)-Malate:NADP+ oxidoreductase(oxaloacetate-decarboxylating), EC 1.1.1.38, 1.1.1.39, 1.1.1.40, 4.1.1.3
   CO(2) + pyruvate + NADPH ⇌ NADP(+) + (S)-malate  (intracellular)
   Genes: VV1_1361 or MetaCyc_GIYM_1218_MONOMER

12. acetyl-CoA:glyoxylate C-acetyltransferase (thioester-hydrolysing, carboxymethyl-forming), EC 2.3.3.9, 4.1.3.2
   H2O + acetyl-CoA(4-) + glyoxylate ⇌ H(+) + CoA + (S)-malate  (intracellular)
   Genes: VV1_0450 or VV2_1647 or MetaCyc_GIYM_4395_MONOMER or MetaCyc_GIYM_422_MONOMER

13. (S)-Lactate:oxaloacetate oxidoreductase, EC 1.1.99.7
   pyruvate + (S)-malate ⇌ (S)-lactate + oxaloacetate  (intracellular)
   Genes: VV2_1457

14. (S)-Lactate:NAD+ oxidoreductase, EC 1.1.1.27
   H(+) + NADH(2-) + pyruvate ⇌ (S)-lactate + NAD(+)  (intracellular)
   Genes: VV2_1457 or MetaCyc_GIYM_4223_MONOMER

15. (S)-Lactate:ferricytochrome-c 2-oxidoreductase, EC 1.1.2.3
   2 H(+) + pyruvate + 2 ferrocytochrome c ⇌ (S)-lactate + 2 ferricytochrome c  (intracellular)
   Genes: VV2_1457

16. (S)-lactaldehyde:NAD+ oxidoreductase, EC 1.2.1.-, 1.2.1.21, 1.2.1.22
   H2O + (S)-lactaldehyde + NAD(+) ⇌ 2 H(+) + NADH(2-) + (S)-lactate  (intracellular)

17. Acetaldehyde:NAD+ oxidoreductase, EC 1.17.1.4, 1.2.1.18, 1.2.1.19, 1.2.1.21, 1.2.1.22, 1.2.1.24, 1.2.1.28, 1.2.1.3, 1.2.1.31, 1.2.1.32, 1.2.1.36, 1.2.1.39, 1.2.1.41, 1.2.1.46, 1.2.1.47, 1.2.1.48, 1.2.1.5, 1.2.1.69, 1.2.1.8, 1.5.1.12
   H2O + acetaldehyde + NAD(+) ⇌ 2 H(+) + NADH(2-) + acetate  (intracellular)
   Genes: VV2_0869

18. ATP:acetate phosphotransferase, EC 2.7.2.1, 2.7.2.15
   acetyl phosphate(2-) + ADP ⇌ acetate + ATP  (intracellular)
   Genes: VV1_2221 or VV2_0148 or MetaCyc_GIYM_3032_MONOMER or MetaCyc_GIYM_1978_MONOMER

19. ATP:acetate adenylyltransferase, EC 6.2.1.1
   H(+) + acetate + ATP ⇌ diphosphate(3-) + acetyl AMP  (intracellular)
   Genes: VV1_1237

20. acetyl adenylate:CoA acetyltransferase, EC 6.2.1.1
   H(+) + AMP + acetyl-CoA(4-) ⇌ CoA + acetyl AMP  (intracellular)
   Genes: VV1_1237

21. diphosphate:acetate phosphotransferase, EC 2.7.2.12
   acetyl phosphate(2-) + phosphate ⇌ diphosphate(3-) + acetate  (intracellular)
   Genes: VV1_2221 or VV2_0148

22. Acetaldehyde:NADP+ oxidoreductase, EC 1.2.1.3, 1.2.1.4, 1.2.1.5
   H2O + NADP(+) + acetaldehyde ⇌ 2 H(+) + acetate + NADPH  (intracellular)
   Genes: VV2_0869

23. Acetyl phosphate phosphohydrolase, EC 3.6.1.7
   H2O + acetyl phosphate(2-) ⇌ H(+) + acetate + phosphate  (intracellular)
   Genes: VV1_2711

24. Acetate:CoA ligase (ADP-forming), EC 6.2.1.13
   CoA + acetate + ATP ⇌ acetyl-CoA(4-) + ADP + phosphate  (intracellular)
   Genes: VV1_1237

25. acetyl-CoA:3-methyl-2-oxobutanoate C-acetyltransferase (thioester-hydrolysing, carboxymethyl-forming), EC 2.3.3.13, 4.1.3.12
   H2O + acetyl-CoA(4-) + 3-methyl-2-oxobutanoate ⇌ H(+) + CoA + (2S)-2-isopropylmalate(2-)  (intracellular)
   Genes: VV1_0654 or MetaCyc_GIYM_607_MONOMER

26. acetaldehyde:NAD+ oxidoreductase (CoA-acetylating), EC 1.2.1.10
   H(+) + NADH(2-) + acetyl-CoA(4-) ⇌ CoA + acetaldehyde + NAD(+)  (intracellular)
   Genes: VV1_3111 or MetaCyc_GIYM_2812_MONOMER

27. enzyme N6-(dihydrolipoyl)lysine:NAD+ oxidoreductase, EC 1.8.1.4
   H(+) + NADH(2-) + Enzyme N6-(lipoyl)lysine ⇌ dihydrolipoylprotein + NAD(+)  (intracellular)
   Genes: VV1_1632 or VV1_0156 or VV1_0157 or VV1_1630 or VV1_1631 or VV2_0469 or VV2_0470 or VV2_0471

28. (R)-Lactate:NAD+ oxidoreductase, EC 1.1.1.28
   H(+) + NADH(2-) + pyruvate ⇌ (R)-lactate + NAD(+)  (intracellular)
   Genes: VV1_2200 or MetaCyc_GIYM_1301_MONOMER or MetaCyc_GIYM_1960_MONOMER

29. (R)-S-Lactoylglutathione hydrolase, EC 3.1.2.6
   H(+) + (R)-lactate + glutathione ⇌ (R)-S-lactoylglutathionate(1-) + H2O  (intracellular)
   Genes: VV1_1883 or MetaCyc_GIYM_1667_MONOMER or MetaCyc_GIYM_2678_MONOMER

30. (R)-S-Lactoylglutathione methylglyoxal-lyase (isomerizing), EC 4.4.1.5
   methylglyoxal + glutathione ⇌ (R)-S-lactoylglutathionate(1-)  (intracellular)
   Genes: VV1_2016 or VV1_3100 or MetaCyc_GIYM_3452_MONOMER or MetaCyc_GIYM_4065_MONOMER or MetaCyc_GIYM_2046_MONOMER or MetaCyc_GIYM_2210_MONOMER or MetaCyc_GIYM_2248_MONOMER or MetaCyc_GIYM_2302_MONOMER or MetaCyc_GIYM_3453_MONOMER or MetaCyc_GIYM_1793_MONOMER or MetaCyc_GIYM_2802_MONOMER

31. acetyl-CoA:phosphate acetyltransferase, EC 2.3.1.8
   CoA + acetyl phosphate(2-) ⇌ acetyl-CoA(4-) + phosphate  (intracellular)
   Genes: VV1_2220 or MetaCyc_GIYM_1977_MONOMER

32. Acetyl-CoA:formate C-acetyltransferase, EC 1.97.1.4, 2.3.1.54
   CoA + pyruvate ⇌ acetyl-CoA(4-) + formate  (intracellular)
   Genes: VV1_2098 or VV1_1630 or VV1_1631 or VV1_1632 or VV2_0469 or VV2_0470 or VV2_0471 or MetaCyc_GIYM_1866_MONOMER

33. Acetyl-CoA:carbon-dioxide ligase (ADP-forming), EC 6.4.1.2
   H(+) + malonyl-CoA(5-) + ADP + phosphate ⇌ acetyl-CoA(4-) + ATP + bicarbonate  (intracellular)
   Genes: VV1_1234 or VV1_1235 or VV1_1876 or VV1_1993

34. Pyruvate:carbon-dioxide ligase (ADP-forming), EC 6.4.1.1
   pyruvate + ATP + bicarbonate ⇌ H(+) + oxaloacetate + ADP + phosphate  (intracellular)
   Genes: VV1_1600 or VV1_1601 or VV1_1602

35. GTP:oxaloacetate carboxy-lyase (adding GTP;phosphoenolpyruvate-forming), EC 4.1.1.32
   H(+) + oxaloacetate + GTP ⇌ CO(2) + GDP(2-) + phosphoenolpyruvate  (intracellular)
   Genes: VV1_0881 or VV1_1369

36. pyruvate:ferredoxin 2-oxidoreductase (CoA-acetylating), EC 1.2.7.-, 1.2.7.1
   H(+) + CO(2) + reduced ferredoxin + acetyl-CoA(4-) ⇌ CoA + oxidized ferredoxin + pyruvate  (intracellular)
   Genes: VV1_1630 or VV1_1631 or VV1_1632 or VV1_2098 or VV2_0469 or VV2_0470 or VV2_0471

37. ATP:pyruvate 2-O-phosphotransferase, EC 2.7.1.40
   pyruvate + ATP ⇌ H(+) + ADP + phosphoenolpyruvate  (intracellular)
   Genes: VV1_0644 or VV1_2992 or VV2_0206 or VV1_0430 or VV2_0005 or MetaCyc_GIYM_3088_MONOMER or MetaCyc_GIYM_597_MONOMER or MetaCyc_GIYM_2706_MONOMER

38. ATP:pyruvate,water phosphotransferase, EC 2.7.9.2
   H2O + pyruvate + ATP ⇌ 2 H(+) + AMP + phosphoenolpyruvate + phosphate  (intracellular)
   Genes: VV2_0005 or VV1_0644 or VV1_2992 or VV2_0206 or MetaCyc_GIYM_2902_MONOMER

39. NTP:pyruvate O2-phosphotransferase, EC 2.7.1.40
   pyruvate + ribonucleoside triphosphate ⇌ ribonucleoside diphosphate + phosphoenolpyruvate  (intracellular)
   Genes: VV1_0644 or VV1_2992 or VV2_0206 or VV2_0005

40. ITP:oxaloacetate carboxy-lyase (adding ITP; phosphoenolpyruvate-forming), EC 4.1.1.32, 4.1.1.49
   H(+) + CO(2) + phosphoenolpyruvate + IDP ⇌ ITP(3-) + oxaloacetate  (intracellular)
   Genes: VV1_0881 or VV1_1369

41. (S)-malate:NADP+ oxidoreductase, EC 1.1.1.299, 1.1.1.82
   H(+) + oxaloacetate + NADPH ⇌ NADP(+) + (S)-malate  (intracellular)
   Genes: VV1_0673

42. Succinate:ubiquinone oxidoreductase, EC 1.3.5.1
   succinate(2-) + Ubiquinone ⇌ Ubiquinol + fumarate(2-)  (intracellular)
   Genes: VV1_0158 or VV1_0159 or VV1_0160 or VV1_0161 or VV1_1266 or VV1_1267 or VV1_1268 or VV1_1269

Subsystem: Pyruvate metabolism